One subsystem of bsubtilis (hollowjellyfish0405/GEM-Analysis-gapseq-AlphaGEM-Zebrafish), a genome-scale metabolic model of an organism or community that the file does not name: 22 reactions and 4 genes.

1. Ethanol:NAD+ oxidoreductase, EC 1.1.1.1
   NAD + Ethanol ⇌ H+ + NADH + Acetaldehyde  (cytosol)
   Genes: sp_C0SPA5_C0SPA5 or sp_P71017_P71017

2. acetaldehyde:NAD+ oxidoreductase (CoA-acetylating), EC 1.2.1.10
   NAD + CoA + Acetaldehyde ⇌ H+ + NADH + Acetyl-CoA  (cytosol)

3. pyruvate ferredoxin oxidoreductase, EC 1.2.7.1, 1.2.7.2
   H+ + CO2 + Acetyl-CoA + 2 Reducedferredoxin ⇌ Pyruvate + CoA + 2 Oxidizedferredoxin  (cytosol)

4. PDH2, EC 1.2.7.1, 1.2.7.2
   2 H+ + Pyruvate + CoA + FMN → CO2 + Acetyl-CoA + FMNH2  (cytosol)

5. 2-oxobutanoate:ferredoxin 2-oxidoreductase (CoA-propionylating), EC 1.2.7.1, 1.2.7.2
   CoA + 2-Oxobutyrate + 2 Oxidizedferredoxin → H+ + CO2 + Propionyl-CoA + 2 Reducedferredoxin  (cytosol)

6. Glycerol:NAD+ oxidoreductase, EC 1.1.1.21, 1.1.1.139
   NAD + Glycerol ⇌ H+ + NADH + D-Glyceraldehyde  (cytosol)
   Genes: sp_C0SPA5_C0SPA5 or sp_O32210_O32210 or sp_O34678_O34678 or sp_P71017_P71017

7. butanal:NAD+ oxidoreductase (CoA-acylating), EC 1.2.1.10
   NAD + CoA + Butanal ⇌ H+ + NADH + Butyryl-CoA  (cytosol)

8. Retinol:NAD+ oxidoreductase, EC 1.1.1.1
   NAD + Retinol ⇌ H+ + NADH + Retinal  (cytosol)
   Genes: sp_C0SPA5_C0SPA5 or sp_P71017_P71017

9. Propane-1,3-diol:NAD+ 1-oxidoreductase, EC 1.1.1.202
   H+ + NADH + Propanal ⇌ NAD + Optal  (cytosol)
   Genes: sp_C0SPA5_C0SPA5 or sp_P71017_P71017

10. Phenylethylalcohol:NAD+ oxidoreductase, EC 1.1.1.1
   NAD + 2-phenylethanol ⇌ H+ + NADH + alpha-Tolualdehyde  (cytosol)
   Genes: sp_C0SPA5_C0SPA5 or sp_P71017_P71017

11. 4-Hydroxyphenylethanol:NAD+ oxidoreductase, EC 1.1.1.1
   NAD + Tyrosol ⇌ H+ + NADH + 4-Hydroxyphenylacetaldehyde  (cytosol)
   Genes: sp_C0SPA5_C0SPA5 or sp_P71017_P71017

12. rxn03282, EC 1.1.1.1
   NAD + 5beta-Cholestane-3alpha,7alpha,26-triol ⇌ H+ + NADH + 3alpha,7alpha-Dihydroxy-5beta-cholestan-26-al  (cytosol)
   Genes: sp_C0SPA5_C0SPA5 or sp_P71017_P71017

13. 3,4-Dihydroxyphenylethyleneglycol:NAD+ oxidoreductase, EC 1.1.1.1
   NAD + 3,4-Dihydroxyphenylethyleneglycol ⇌ H+ + NADH + 3,4-Dihydroxymandelaldehyde  (cytosol)
   Genes: sp_C0SPA5_C0SPA5 or sp_P71017_P71017

14. 3-Methylbutanol:NAD(P) oxidoreductase, EC 1.1.1.1
   NAD + Isoamyl alcohol ⇌ H+ + NADH + 3-Methylbutanal  (cytosol)
   Genes: sp_C0SPA5_C0SPA5 or sp_P71017_P71017

15. 1-hydroxymethylnaphthalene:NAD+ oxidoreductase, EC 1.1.1.1
   NAD + 1-Naphthalenemethanol ⇌ H+ + NADH + 1-Naphthaldehyde  (cytosol)
   Genes: sp_C0SPA5_C0SPA5 or sp_P71017_P71017

16. (2-naphthyl)methanol:NAD+ oxidoreductase, EC 1.1.1.1
   NAD + (2-Naphthyl)methanol ⇌ H+ + NADH + 2-Naphthaldehyde  (cytosol)
   Genes: sp_C0SPA5_C0SPA5 or sp_P71017_P71017

17. Trichloroethanol:NAD+ oxidoreductase, EC 1.1.1.1
   H+ + NADH + Chloral hydrate → H2O + NAD + Trichloroethanol  (cytosol)
   Genes: sp_C0SPA5_C0SPA5 or sp_P71017_P71017

18. alcophosphamide:NAD+ oxidoreductase, EC 1.1.1.1
   H+ + NADH + Aldophosphamide ⇌ NAD + Alcophosphamide  (cytosol)
   Genes: sp_C0SPA5_C0SPA5 or sp_P71017_P71017

19. 2-phenyl-1,3-propanediol monocarbamate:NAD+ oxidoreductase, EC 1.1.1.1
   NAD + 2-Phenyl-1,3-propanediol monocarbamate ⇌ H+ + NADH + 3-Carbamoyl-2-phenylpropionaldehyde  (cytosol)
   Genes: sp_C0SPA5_C0SPA5 or sp_P71017_P71017

20. 4-hydroxy-5-phenyltetrahydro-1,3-oxazin-2-one:NAD+ oxidoreductase, EC 1.1.1.1
   NAD + 4-Hydroxy-5-phenyltetrahydro-1,3-oxazin-2-one ⇌ H+ + NADH + 5-Phenyl-1,3-oxazinane-2,4-dione  (cytosol)
   Genes: sp_C0SPA5_C0SPA5 or sp_P71017_P71017

21. trans-3-Chloro-2-propene-1-ol:NAD+ oxidoreductase, EC 1.1.1.1
   NAD + trans-3-Chloro-2-propene-1-ol ⇌ H+ + NADH + 3-Chloroallyl aldehyde  (cytosol)
   Genes: sp_C0SPA5_C0SPA5 or sp_P71017_P71017

22. cis-3-Chloro-2-propene-1-ol:NAD+ oxidoreductase, EC 1.1.1.1
   NAD + cis-3-Chloro-2-propene-1-ol ⇌ H+ + NADH + cis-3-Chloroallyl aldehyde  (cytosol)
   Genes: sp_C0SPA5_C0SPA5 or sp_P71017_P71017

Genes: sp_C0SPA5_C0SPA5, sp_P71017_P71017, sp_O32210_O32210, sp_O34678_O34678

Subsystem: pyruvate fermentation to ethanol III